Transport, Outer Membrane in Escherichia coli str. K-12 substr. MG1655
Subsystem of m9-EX_fru_e10.0Context_Model (extrevaro/e-merlin), a genome-scale metabolic model of Escherichia coli str. K-12 substr. MG1655. It holds 16 reactions and 9 genes.
The model file names no subsystems; reactions are grouped by the subsystem or pathway that their identifiers have in BiGG, VMH, KEGG or MetaCyc, so a group may be only a fragment of its pathway.

1. 1,4-alpha-D-glucan transport via diffusion (extracellular to periplasm) irreversible, EC 2.4.1.161
   1,4-alpha-D-glucan [extracellular space] => 1,4-alpha-D-glucan [periplasm]
   Genes: lamB

2. N-acetylneuraminate transport via diffusion (extracellular to periplasm)
   N-Acetylneuraminate [extracellular space] <=> N-Acetylneuraminate [periplasm]
   Genes: ompF or ompC or nanC

3. Cob(1)alamin transport via ton system (extermal)
   Cob(I)alamin [extracellular space] + H+ [periplasm] => Cob(I)alamin [periplasm] + H+ [cytosol]
   Genes: tonB and exbD and exbB and btuB

4. Fatty acid (dodecanoate) transport via facilitated irreversible diffusion (extracellular to periplasm)
   Dodecanoate (n-C12:0) [extracellular space] => Dodecanoate (n-C12:0) [periplasm]
   Genes: fadL

5. Glucose transport via diffusion (extracellular to periplasm)
   D-Glucose [extracellular space] => D-Glucose [periplasm]
   Genes: lamB

6. Hexadecanoate transport via facilitated irreversible diffusion (extracellular to periplasm)
   Hexadecanoate (n-C16:0) [extracellular space] => Hexadecanoate (n-C16:0) [periplasm]
   Genes: fadL

7. Hexadecenoate transport via facilitated irreversible diffusion (extracellular to periplasm)
   Hexadecenoate (n-C16:1) [extracellular space] => Hexadecenoate (n-C16:1) [periplasm]
   Genes: fadL

8. Maltohexaose transport via diffusion (extracellular to periplasm) irreversible
   Maltohexaose [extracellular space] => Maltohexaose [periplasm]
   Genes: lamB

9. MaltopentaoseMaltotriose transport via diffusion (extracellular to periplasm) irreversible
   Maltopentaose [extracellular space] => Maltopentaose [periplasm]
   Genes: lamB

10. Maltotriose transport via diffusion (extracellular to periplasm) irreversible
   Maltotriose C18H32O16 [extracellular space] => Maltotriose C18H32O16 [periplasm]
   Genes: lamB

11. MaltotetraoseMaltotriose transport via diffusion (extracellular to periplasm) irreversible
   Maltotetraose [extracellular space] => Maltotetraose [periplasm]
   Genes: lamB

12. MaltoseMaltotriose transport via diffusion (extracellular to periplasm) irreversible
   Maltose C12H22O11 [extracellular space] => Maltose C12H22O11 [periplasm]
   Genes: lamB

13. Octadecanoate transport via facilitated irreversible diffusion (extracellular to periplasm)
   Octadecanoate (n-C18:0) [extracellular space] => Octadecanoate (n-C18:0) [periplasm]
   Genes: fadL

14. Octadecenoate (n-C18:1) transport via facilitated irreversible diffusion (extracellular to periplasm)
   Octadecenoate (n-C18:1) [extracellular space] => Octadecenoate (n-C18:1) [periplasm]
   Genes: fadL

15. Tetradecanoate transport via facilitated irreversible diffusion (extracellular to periplasm)
   Tetradecanoate (n-C14:0) [extracellular space] => Tetradecanoate (n-C14:0) [periplasm]
   Genes: fadL

16. Tetradecenoate transport via facilitated irreversible diffusion (extracellular to periplasm)
   Tetradecenoate (n-C14:1) [extracellular space] => Tetradecenoate (n-C14:1) [periplasm]
   Genes: fadL